1261070.4 (emmamglass/bacterialvaginosis_interactions): Glycerophospholipid metabolism
Organism: Gardnerella vaginalis JCP8481B
7 reactions and 6 genes.
The model file names no subsystems; reactions are grouped by the subsystem or pathway that their identifiers have in BiGG, VMH, KEGG or MetaCyc, so a group may be only a fragment of its pathway.
Gene identifiers with a prefix, such as gva:HMPREF0424_1234, appear to be sequence matches in KEGG and can belong to other species.

- NAD + Glycerol-3-phosphate <=> NADH + H+ + Glycerone-phosphate in the cytosol. 1.1.1.8-RXN (EC 1.1.1.94), encoded by gva:HMPREF0424_1234.
- NADP + Glycerol-3-phosphate <=> NADPH + H+ + Glycerone-phosphate in the cytosol. Glycerol-3-Phosphate Dehydrogenase (Nad(P)+)-(Nadp) (EC 1.1.1.94), encoded by gva:HMPREF0424_1234.
- CTP + 1,2-diacyl-sn-glycerol 3-phosphate <=> PPi + CDP-diacylglycerol in the cytosol. CTP:phosphatidate cytidyltransferase (EC 2.7.7.41), encoded by gva:HMPREF0424_0805.
- CDP-diacylglycerol + Glycerol-3-phosphate <=> Phosphatidylglycerophosphate + CMP + H+ in the cytosol. CDPdiacylglycerol:sn-glycerol-3-phosphate 3-phosphatidyltransferase (EC 2.7.8.5), encoded by gva:HMPREF0424_0840 or gva:HMPREF0424_1023.
- CDP-diacylglycerol + Phosphatidylglycerol <=> Cardiolipin + CMP + H+ in the cytosol. Cdp-Diacylglycerol:Phosphatidylglycerol 3-Phosphatidyltransferase (EC 2.7.8.-), encoded by gva:HMPREF0424_0802.
- 2 Phosphatidylglycerol <=> Glycerol + Cardiolipin in the cytosol. cardiolipin synthase (EC 2.7.8.-), encoded by xph:XppCFBP6546_13635.
- CTP + Glycerol-3-phosphate <=> PPi + CDPglycerol in the cytosol. CTP:sn-glycerol-3-phosphate cytidylyltransferase (EC 2.7.7.39), no gene assigned.

Genes: gva:HMPREF0424_0840, gva:HMPREF0424_1023, gva:HMPREF0424_1234, gva:HMPREF0424_0802, gva:HMPREF0424_0805, xph:XppCFBP6546_13635